Degradation of aromatic compounds - Neobacillus niacini
KEGG pathway nna01220
Organism: Neobacillus niacini (Prokaryotes > Bacteria > Bacilli > Neobacillus)
Genes are placed on KEGG's reference pathway by orthology. The organism may not use every step.
Only part of this genome's gene assignments is listed here.
Class: Pathway map

[Reactions]
- 2-Hydroxy-2,4-pentadienoate => 4-Hydroxy-2-oxopentanoate. 2-Hydroxy-2,4-pentadienoate + H2O <=> 4-Hydroxy-2-oxopentanoate (R02601, EC 4.2.1.80). Catalysed by 2-keto-4-pentenoate hydratase: ACN6MT_22935.
- Acetaldehyde => Acetyl-CoA. Acetaldehyde + CoA + NAD+ <=> Acetyl-CoA + NADH + H+ (R00228, EC 1.2.1.10). Catalysed by acetaldehyde dehydrogenase / alcohol dehydrogenase: adhE (ACN6MT_26080), adhE (ACN6MT_29080).
- 2-Hydroxy-6-oxo-octa-2,4-dienoate => Propanoate + 2-Hydroxy-2,4-pentadienoate. 2-Hydroxy-6-oxo-octa-2,4-dienoate + H2O <=> 2-Hydroxy-2,4-pentadienoate + Propanoate (R05366, EC 3.7.1.-). Catalysed by 2-hydroxy-6-oxo-octa-2,4-dienoate hydrolase: ACN6MT_00455.
- 1-Hydroxymethylnaphthalene => 1-Naphthaldehyde. 1-Hydroxymethylnaphthalene + NAD+ <=> 1-Naphthaldehyde + NADH + H+ (R06917, EC 1.1.1.1). Catalysed by acetaldehyde dehydrogenase / alcohol dehydrogenase: adhE.
- (2-Naphthyl)methanol => 2-Naphthaldehyde. (2-Naphthyl)methanol + NAD+ <=> 2-Naphthaldehyde + NADH + H+ (R06927, EC 1.1.1.1). Catalysed by acetaldehyde dehydrogenase / alcohol dehydrogenase: adhE.
